Ubiquinone and other terpenoid-quinone biosynthesis in Staphylococcus epidermidis AU12 03
Subsystem of AGORA2 Staphylococcus epidermidis AU12 03, a genome-scale metabolic model of Staphylococcus epidermidis AU12 03, version 2.01. It holds 25 reactions and 13 genes.

1. Chorismate pyruvate lyase (CHRPL), EC 4.1.3.40
   chorismate => 4-hydroxybenzoate + Pyruvate  (cytosol)

2. Hydroxybenzoate octaprenyltransferase (HBZOPT), EC 2.5.1.39
   4-hydroxybenzoate + all-trans-Octaprenyl diphosphate => 3-Octaprenyl-4-hydroxybenzoate + Diphosphate  (cytosol)

3. Octaprenyl-hydroxybenzoate decarboxylase (OPHBDC), EC 4.1.1.-
   3-Octaprenyl-4-hydroxybenzoate + H+ => 2-Octaprenylphenol + CO2  (cytosol)

4. 2-Octaprenylphenol hydroxylase (anaerobic) (OPHHX3)
   2-Octaprenylphenol + 2 ATP + 3 H2O + NAD+ => 2-Octaprenyl-6-hydroxyphenol + 2 ADP + 3 H+ + NADH + 2 phosphate  (cytosol)

5. 2-octaprenyl-6-hydroxyphenol methylase (OHPHM), EC 2.1.1.222, 2.1.1.64
   2-Octaprenyl-6-hydroxyphenol + S-Adenosyl-L-methionine => 2-Octaprenyl-6-methoxyphenol + S-Adenosyl-L-homocysteine + H+  (cytosol)

6. 2-octaprenyl-6-methoxyphenol hydroxylase (anaerobic) (OMPHHX3), EC 1.14.13.-
   2-Octaprenyl-6-methoxyphenol + 2 ATP + 3 H2O + NAD+ => 2-Octaprenyl-6-methoxy-1,4-benzoquinol + 2 ADP + 3 H+ + NADH + 2 phosphate  (cytosol)

7. 2-Octaprenyl-6-methoxy-benzoquinol methylase (OMBZLM), EC 2.1.1.201
   2-Octaprenyl-6-methoxy-1,4-benzoquinol + S-Adenosyl-L-methionine => 2-Octaprenyl-3-methyl-6-methoxy- 1,4-benzoquinol + S-Adenosyl-L-homocysteine + H+  (cytosol)

8. 2-Octaprenyl-3-methyl-6-methoxy-1,4-benzoquinol hydroxylase (anaerobic) (OMMBLHX3), EC 1.14.13.-
   2-Octaprenyl-3-methyl-6-methoxy- 1,4-benzoquinol + 2 ATP + 3 H2O + NAD+ => 2-Octaprenyl-3-methyl-5-hydroxy-6-methoxy-1,4-benzoquinol + 2 ADP + 3 H+ + NADH + 2 phosphate  (cytosol)

9. 3-Dimethylubiquinonol 3-methyltransferase (DMQMT), EC 2.1.1.64
   2-Octaprenyl-3-methyl-5-hydroxy-6-methoxy-1,4-benzoquinol + S-Adenosyl-L-methionine => S-Adenosyl-L-homocysteine + H+ + Ubiquinol-8  (cytosol)

10. S-adenosylmethione,2-demthylmenaquinone methyltransferase (menaquinone 7) (AMMQT72)
   S-Adenosyl-L-homocysteine + Menaquinol 7 + NADP+ => 2-Demethylmenaquinone 7 + S-Adenosyl-L-methionine + NADPH  (cytosol)

11. 1,4-dihydroxy-2-naphthoate polyprenyltransferase (DHNAOT7), EC 2.5.1.74
   2-Demethylmenaquinone 7 + CO2 + NADH + Diphosphate => 1,4-Dihydroxy-2-naphthoate + all-trans-Heptaprenyl diphosphate + NAD+  (cytosol)

12. 1,4-dihydroxy-2-naphthoate octaprenyltransferase (EC 2.5.1.74) (DHNAOPT)
   1,4-Dihydroxy-2-naphthoate + Phytyl diphosphate <=> CO2 + Demethylphylloquinone + H+ + Diphosphate  (cytosol)
   Genes: EQW00_RS08930

13. 1,4-dihydroxy-2-naphthoate octaprenyltransferase (DHNAOT)
   1,4-Dihydroxy-2-naphthoate + all-trans-Octaprenyl diphosphate => 2-Demethylmenaquinone 8 + CO2 + H+ + Diphosphate  (cytosol)
   Genes: 1220510.3.732.peg

14. S-adenosylmethione:2-demthylmenaquinone methyltransferase (menaquinone 8) (AMMQT8r)
   2-Demethylmenaquinone 8 + S-Adenosyl-L-methionine <=> S-Adenosyl-L-homocysteine + H+ + Menaquinone 8  (cytosol)
   Genes: 1220510.3.329.peg

15. 1,4-dihydroxy-2-naphthoate octaprenyltransferase (DHNAOT4), EC 2.5.1.74
   1,4-Dihydroxy-2-naphthoate + H+ + all-trans-Octaprenyl diphosphate => 2-Demethylmenaquinol 8 + CO2 + Diphosphate  (cytosol)
   Genes: EQW00_RS08930

16. S-adenosylmethione:2-demthylmenaquinole methyltransferase (menaquinone 8) (AMMQLT8), EC 2.1.1.163
   2-Demethylmenaquinol 8 + S-Adenosyl-L-methionine => S-Adenosyl-L-homocysteine + H+ + Menaquinol 8  (cytosol)

17. 2 succinyl 6 hydroxy 2 4 cyclohexadiene 1 carboxylate synthase (2S6HCC), EC 4.2.99.20, 2.2.1.9
   2-Oxoglutarate + H+ + Isochorismate <=> 2-Succinyl-6-hydroxy-2,4-cyclohexadiene-1-carboxylate + CO2 + Pyruvate  (cytosol)

18. O-succinylbenzoate-CoA synthase (SUCBZS), EC 4.2.1.-
   2-Succinyl-6-hydroxy-2,4-cyclohexadiene-1-carboxylate => H2O + o-Succinylbenzoate  (cytosol)
   Genes: 1220510.3.37.peg

19. o-succinylbenzoate-CoA ligase (SUCBZL), EC 6.2.1.26
   ATP + CoA + o-Succinylbenzoate => AMP + Diphosphate + O-Succinylbenzoyl-CoA  (cytosol)
   Genes: 1220510.3.36.peg

20. 1,4-dihydroxy-2-naphthoyl-CoA synthase (DHNAS)
   H+ + O-Succinylbenzoyl-CoA => 1,4-Dihydroxy-2-naphthoyl-CoA + H2O  (cytosol)
   Genes: B440_RS07465

21. 1,4-dihydroxy-2-naphthoyl-CoA hydrolase (NCOAH)
   1,4-Dihydroxy-2-naphthoyl-CoA + H2O => CoA + 1,4-Dihydroxy-2-naphthoate + H+  (cytosol)
   Genes: 1220510.3.839.peg

22. naphthoate synthase (NPHS), EC 4.1.3.36
   O-Succinylbenzoyl-CoA => CoA + 1,4-Dihydroxy-2-naphthoate  (cytosol)
   Genes: 1220510.3.727.peg

23. isochorismate synthase (ICHORS), EC 5.4.99.6
   chorismate <=> Isochorismate  (cytosol)
   Genes: 1220510.3.730.peg or 1220510.3.731.peg

24. 2-succinyl-5-enolpyruvyl-6-hydroxy-3-cyclohexene-1-carboxylic-acid synthase (SEPHCHS), EC 2.2.1.9
   2-Oxoglutarate + H+ + Isochorismate => 2-Succinyl-5-enolpyruvyl-6-hydroxy-3-cyclohexene-1-carboxylate + CO2  (cytosol)
   Genes: 1220510.3.729.peg

25. 2-succinyl-6-hydroxy-2,4-cyclohexadiene-1-carboxylate synthase (SHCHCS3), EC 4.2.99.20
   2-Succinyl-5-enolpyruvyl-6-hydroxy-3-cyclohexene-1-carboxylate => 2-Succinyl-6-hydroxy-2,4-cyclohexadiene-1-carboxylate + Pyruvate  (cytosol)
   Genes: 1220510.3.462.peg or 1220510.3.728.peg